pairedModel_5D01_Kbase.sbml_C1R06_Kbase (ashi198/FBA_analysis): Reactions with no subsystem (part 11 of 15)
Organism: an organism or community that the file does not name
2143 reactions.

- H plus + Glycine + Lipoylprotein -> CO2 + S Aminomethyldihydrolipoylprotein in the cytosol_0. glycine lipoylprotein oxidoreductase decarboxylating and acceptor aminomethylating, no gene assigned. PROTEIN_ASSOCIATION:C1R06.fsa_assembly.RAST.CDS.2207
- Tetrahydrofolate + S Aminomethyldihydrolipoylprotein -> NH3 + 5 10 Methylenetetrahydrofolate + Dihydrolipolprotein in the cytosol_0. S aminomethyldihydrolipoylprotein 6S tetrahydrofolate aminomethyltransferase ammonia forming, no gene assigned. PROTEIN_ASSOCIATION:((C1R06.fsa_assembly.RAST.CDS.3536 or C1R06.fsa_assembly.RAST.CDS.2208) and (C1R06.fsa_assembly.RAST.CDS.2212 or C1R06.fsa_assembly.RAST.CDS.3535))
- Glycine + H2O + 5 10 Methylenetetrahydrofolate <-> L Serine + Tetrahydrofolate in the cytosol_0. 5 10 Methylenetetrahydrofolate glycine hydroxymethyltransferase, no gene assigned. PROTEIN_ASSOCIATION:(C1R06.fsa_assembly.RAST.CDS.2209 or C1R06.fsa_assembly.RAST.CDS.2017 or C1R06.fsa_assembly.RAST.CDS.1498 or C1R06.fsa_assembly.RAST.CDS.2079)
- Acetyl CoA + L Serine -> CoA + O Acetyl L serine in the cytosol_0. acetyl CoA L serine O acetyltransferase, no gene assigned. PROTEIN_ASSOCIATION:C1R06.fsa_assembly.RAST.CDS.14
- O Acetyl L serine + H2S2O3 + trdrd -> H plus + L Cysteine + Acetate + Sulfite + trdox in the cytosol_0. O3 acetyl L serine thiosulfate 2 amino 2 carboxyethyltransferase reducing L cysteine forming, no gene assigned. PROTEIN_ASSOCIATION:C1R06.fsa_assembly.RAST.CDS.1663
- 3 Hydroxy 3 4 methylpent 3 en 1 ylglutaryl CoA <-> Acetate + 7 Methyl 3 oxo 6 octenoyl CoA in the cytosol_0. 3 hydroxy 3 4 methylpent 3 en 1 ylglutaryl CoA acetate lyase 7 methyl 3 oxooct 6 enoyl CoA forming, no gene assigned. PROTEIN_ASSOCIATION:C1R06.fsa_assembly.RAST.CDS.2558
- H2O + N Acetylornithine <-> Ornithine + Acetate in the cytosol_0. N2 Acetyl L ornithine amidohydrolase, no gene assigned. PROTEIN_ASSOCIATION:C1R06.fsa_assembly.RAST.CDS.1003
- H2O + UDP 3 O beta hydroxymyristoyl N acetylglucosamine <-> Acetate + UDP 3 O beta hydroxymyristoyl D glucosamine in the cytosol_0. UDP 3 O 3R 3 hydroxymyristoyl N acetylglucosamine amidohydrolase, no gene assigned. PROTEIN_ASSOCIATION:C1R06.fsa_assembly.RAST.CDS.1420
- O Acetyl L serine + H2S2O3 <-> H plus + Acetate + S sulfocysteine in the cytosol_0. O3 Acetyl L serine acetate lyase adding hydrogen sulfide, no gene assigned. PROTEIN_ASSOCIATION:C1R06.fsa_assembly.RAST.CDS.3932
- H2O + N Acetyl L citrulline <-> Acetate + Citrulline in the cytosol_0. N acetyl L citrulline amidohydrolase, no gene assigned. PROTEIN_ASSOCIATION:C1R06.fsa_assembly.RAST.CDS.1003
- ATP + L Aspartate + Citrulline -> PPi + 2 H plus + AMP + L Argininosuccinate in the cytosol_0. L Citrulline L aspartate ligase AMP forming, no gene assigned. PROTEIN_ASSOCIATION:C1R06.fsa_assembly.RAST.CDS.3824
- 2 H plus + Diisotetradecanoylphosphatidylserine -> CO2 + Diisotetradecanoylphosphatidylethanolamine in the cytosol_0. isotetradecanoyl phosphatidylserine decarboxylase, no gene assigned. PROTEIN_ASSOCIATION:C1R06.fsa_assembly.RAST.CDS.3644
- H plus + 2 isopropyl 3 oxosuccinate -> CO2 + 4MOP in the cytosol_0. R01652, no gene assigned. PROTEIN_ASSOCIATION:Unknown
- 2 Oxoglutarate + L Leucine <-> L Glutamate + 4MOP in the cytosol_0. L Leucine 2 oxoglutarate aminotransferase, no gene assigned. PROTEIN_ASSOCIATION:C1R06.fsa_assembly.RAST.CDS.1004
- D fructose 6 phosphate + L Glutamine <-> L Glutamate + D Glucosamine phosphate in the cytosol_0. L glutamine D fructose 6 phosphate isomerase deaminating, no gene assigned. PROTEIN_ASSOCIATION:C1R06.fsa_assembly.RAST.CDS.4102
- L Cysteine + 2 Oxoglutarate <-> L Glutamate + Mercaptopyruvate in the cytosol_0. L Cysteine 2 oxoglutarate aminotransferase, no gene assigned. PROTEIN_ASSOCIATION:(C1R06.fsa_assembly.RAST.CDS.3053 or C1R06.fsa_assembly.RAST.CDS.2387 or C1R06.fsa_assembly.RAST.CDS.3084 or C1R06.fsa_assembly.RAST.CDS.3126 or C1R06.fsa_assembly.RAST.CDS.472 or C1R06.fsa_assembly.RAST.CDS.3685 or C1R06.fsa_assembly.RAST.CDS.441 or C1R06.fsa_assembly.RAST.CDS.225)
- H2O + gly glu L <-> Glycine + L Glutamate in the cytosol_0. methionyl aminopeptidase, no gene assigned. PROTEIN_ASSOCIATION:(C1R06.fsa_assembly.RAST.CDS.1130 or C1R06.fsa_assembly.RAST.CDS.3662 or (C1R06.fsa_assembly.RAST.CDS.3952 or C1R06.fsa_assembly.RAST.CDS.3770) or C1R06.fsa_assembly.RAST.CDS.2761)
- 2 Oxoglutarate + L Tyrosine <-> L Glutamate + p hydroxyphenylpyruvate in the cytosol_0. L tyrosine 2 oxoglutarate aminotransferase, no gene assigned. PROTEIN_ASSOCIATION:((C1R06.fsa_assembly.RAST.CDS.441 or C1R06.fsa_assembly.RAST.CDS.225 or C1R06.fsa_assembly.RAST.CDS.472 or C1R06.fsa_assembly.RAST.CDS.3685 or C1R06.fsa_assembly.RAST.CDS.3084 or C1R06.fsa_assembly.RAST.CDS.3126 or C1R06.fsa_assembly.RAST.CDS.2387 or C1R06.fsa_assembly.RAST.CDS.3053) or (C1R06.fsa_assembly.RAST.CDS.744 and C1R06.fsa_assembly.RAST.CDS.1354))
- ATP + L Glutamate + NH3 -> H plus + ADP + Phosphate + L Glutamine in the cytosol_0. L Glutamate ammonia ligase ADP forming, no gene assigned. PROTEIN_ASSOCIATION:(C1R06.fsa_assembly.RAST.CDS.1304 or C1R06.fsa_assembly.RAST.CDS.1367 or (C1R06.fsa_assembly.RAST.CDS.3709 or C1R06.fsa_assembly.RAST.CDS.3149 or C1R06.fsa_assembly.RAST.CDS.3159) or C1R06.fsa_assembly.RAST.CDS.1792)
- ATP + H2O + XMP + L Glutamine -> PPi + 3 H plus + AMP + L Glutamate + GMP in the cytosol_0. Xanthosine 5 phosphate L glutamine amido ligase AMP forming, no gene assigned. PROTEIN_ASSOCIATION:(C1R06.fsa_assembly.RAST.CDS.1311 or C1R06.fsa_assembly.RAST.CDS.1311)
- H2O + ala L glu L <-> L Glutamate + L Alanine in the cytosol_0. methionyl aminopeptidase, no gene assigned. PROTEIN_ASSOCIATION:(C1R06.fsa_assembly.RAST.CDS.1130 or C1R06.fsa_assembly.RAST.CDS.3662 or (C1R06.fsa_assembly.RAST.CDS.3952 or C1R06.fsa_assembly.RAST.CDS.3770) or C1R06.fsa_assembly.RAST.CDS.2761)
- L Glutamate + 4 methylthio 2 oxobutyrate <-> 2 Oxoglutarate + L Methionine in the cytosol_0. R07396, no gene assigned. PROTEIN_ASSOCIATION:C1R06.fsa_assembly.RAST.CDS.2341
- 2 Oxoglutarate + N Succinyl L 2 6 diaminopimelate <-> L Glutamate + N Succinyl L 2 amino 6 oxopimelate in the cytosol_0. N Succinyl L 2 6 diaminoheptanedioate 2 oxoglutarate amino transferase, no gene assigned. PROTEIN_ASSOCIATION:C1R06.fsa_assembly.RAST.CDS.75
- 2 Oxoglutarate + L Aspartate <-> L Glutamate + Oxaloacetate in the cytosol_0. L Aspartate 2 oxoglutarate aminotransferase, no gene assigned. PROTEIN_ASSOCIATION:((C1R06.fsa_assembly.RAST.CDS.2387 or C1R06.fsa_assembly.RAST.CDS.3053 or C1R06.fsa_assembly.RAST.CDS.225 or C1R06.fsa_assembly.RAST.CDS.441 or C1R06.fsa_assembly.RAST.CDS.3126 or C1R06.fsa_assembly.RAST.CDS.3084 or C1R06.fsa_assembly.RAST.CDS.3685 or C1R06.fsa_assembly.RAST.CDS.472) or C1R06.fsa_assembly.RAST.CDS.1354)
- L Glutamine + Chorismate <-> L Glutamate + ADC in the cytosol_0. chorismate L glutamine aminotransferase, no gene assigned. PROTEIN_ASSOCIATION:(C1R06.fsa_assembly.RAST.CDS.1275 or C1R06.fsa_assembly.RAST.CDS.2702)
- 2 Oxoglutarate + L Valine <-> L Glutamate + 3 Methyl 2 oxobutanoate in the cytosol_0. L Valine 2 oxoglutarate aminotransferase, no gene assigned. PROTEIN_ASSOCIATION:C1R06.fsa_assembly.RAST.CDS.1004
- 2 L Glutamate + NADP <-> H plus + NADPH + 2 Oxoglutarate + L Glutamine in the cytosol_0. L Glutamate NADP plus oxidoreductase transaminating, no gene assigned. PROTEIN_ASSOCIATION:((C1R06.fsa_assembly.RAST.CDS.1779 or C1R06.fsa_assembly.RAST.CDS.1533 or C1R06.fsa_assembly.RAST.CDS.2054 or C1R06.fsa_assembly.RAST.CDS.2896 or C1R06.fsa_assembly.RAST.CDS.1789 or C1R06.fsa_assembly.RAST.CDS.2008) and C1R06.fsa_assembly.RAST.CDS.2009)
- 2 Oxoglutarate + phosphoserine <-> L Glutamate + 3 Phosphonooxypyruvate in the cytosol_0. 3 Phosphoserine 2 oxoglutarate aminotransferase, no gene assigned. PROTEIN_ASSOCIATION:C1R06.fsa_assembly.RAST.CDS.1352
- L Glutamate <-> D Glutamate in the cytosol_0. glutamate racemase, no gene assigned. PROTEIN_ASSOCIATION:C1R06.fsa_assembly.RAST.CDS.3703
- ATP + D Glutamate + UDP N acetylmuramoyl L alanine -> H plus + ADP + Phosphate + UDP N acetylmuramoyl L alanyl D glutamate in the cytosol_0. UDP N acetylmuramoyl L alanine D glutamate ligaseADP forming, no gene assigned. PROTEIN_ASSOCIATION:C1R06.fsa_assembly.RAST.CDS.1428
- H2O + 1 Acyl sn glycero 3 phosphoglycerol dodecanoyl <-> H plus + ddca + Glycerophosphoglycerol in the cytosol_0. Lysophospholipase L1 2 acylglycerophosphoglycerol n C12 0 periplasm, no gene assigned. PROTEIN_ASSOCIATION:C1R06.fsa_assembly.RAST.CDS.1981
- H2O + 2 tetradecanoyl sn glycerol 3 phosphate <-> 2 H plus + Glycerol 3 phosphate + Myristic acid in the cytosol_0. Lysophospholipase L2 2 acylglycerophosphotidate n C14 0, no gene assigned. PROTEIN_ASSOCIATION:C1R06.fsa_assembly.RAST.CDS.1981
- NAD + R 3 Hydroxybutanoate <-> H plus + NADH + Acetoacetate in the cytosol_0. 3 Hydroxybutanoate NAD plus oxidoreductase, no gene assigned. PROTEIN_ASSOCIATION:C1R06.fsa_assembly.RAST.CDS.3140
- H plus + ATP + dUMP <-> ADP + dUDP in the cytosol_0. ATP dUMP phosphotransferase, no gene assigned. PROTEIN_ASSOCIATION:C1R06.fsa_assembly.RAST.CDS.2998
- UDP + glutaredoxin reduced <-> H2O + glutaredoxin oxidized + dUDP in the cytosol_0. ribonucleoside diphosphate reductase UDP glutaredoxin, no gene assigned. PROTEIN_ASSOCIATION:(C1R06.fsa_assembly.RAST.CDS.1372 or C1R06.fsa_assembly.RAST.CDS.2792)
- GDP + glutaredoxin reduced <-> H2O + glutaredoxin oxidized + dGDP in the cytosol_0. ribonucleoside diphosphate reductase GDP glutaredoxin, no gene assigned. PROTEIN_ASSOCIATION:C1R06.fsa_assembly.RAST.CDS.1372
- NADP + Hg <-> H plus + NADPH + Hg2 plus in the cytosol_0. Hg NADP plus oxidoreductase, no gene assigned. PROTEIN_ASSOCIATION:C1R06.fsa_assembly.RAST.CDS.2927
- H plus + Malonate -> CO2 + Acetate in the cytosol_0. malonate carboxy lyase biotin independentbiotin dependent, no gene assigned. PROTEIN_ASSOCIATION:(C1R06.fsa_assembly.RAST.CDS.891 or C1R06.fsa_assembly.RAST.CDS.894 or C1R06.fsa_assembly.RAST.CDS.896 or C1R06.fsa_assembly.RAST.CDS.893 or C1R06.fsa_assembly.RAST.CDS.895)
- H plus + FAD + GLCN <-> FADH2 + 2 Dehydro D gluconate in the cytosol_0. D Gluconate acceptor 2 oxidoreductase, no gene assigned. PROTEIN_ASSOCIATION:(C1R06.fsa_assembly.RAST.CDS.2056 or C1R06.fsa_assembly.RAST.CDS.2055)
- 2 GSH + NADP <-> H plus + NADPH + Oxidized glutathione in the cytosol_0. glutathione NADP plus oxidoreductase, no gene assigned. PROTEIN_ASSOCIATION:C1R06.fsa_assembly.RAST.CDS.677
- H2O + Glycerophosphoserine <-> H plus + L Serine + Glycerol 3 phosphate in the cytosol_0. Glycerophosphodiester phosphodiesterase Glycerophosphoserine, no gene assigned. PROTEIN_ASSOCIATION:C1R06.fsa_assembly.RAST.CDS.2488
- L Serine + CDP 1 2 diisohexadecanoylglycerol -> 2 H plus + CMP + Diisohexadecanoylphosphatidylserine in the cytosol_0. isohexadecanoyl CDPdiacylglycerol serine O phosphatidyltransferase, no gene assigned. PROTEIN_ASSOCIATION:C1R06.fsa_assembly.RAST.CDS.3254
- 2 H plus + Glycerol 3 phosphate + Tetradecenoyl ACP -> ACP + 1 tetradec 7 enoyl sn glycerol 3 phosphate in the cytosol_0. glycerol 3 phosphate acyltransferase C14 1, no gene assigned. PROTEIN_ASSOCIATION:(C1R06.fsa_assembly.RAST.CDS.2994 or C1R06.fsa_assembly.RAST.CDS.3884 or C1R06.fsa_assembly.RAST.CDS.3883)
- ATP + ACP + Decanoate -> PPi + H plus + AMP + Decanoyl ACP in the cytosol_0. acyl acyl carrier protein synthetase n C10 0, no gene assigned. PROTEIN_ASSOCIATION:((C1R06.fsa_assembly.RAST.CDS.3884 or C1R06.fsa_assembly.RAST.CDS.3883 or C1R06.fsa_assembly.RAST.CDS.2994) or C1R06.fsa_assembly.RAST.CDS.496 or C1R06.fsa_assembly.RAST.CDS.496)
- H plus + 3 Octaprenyl 4 hydroxybenzoate -> CO2 + 2 Octaprenylphenol in the cytosol_0. 3 octaprenyl 4 hydroxybenzoate carboxy lyase, no gene assigned. PROTEIN_ASSOCIATION:C1R06.fsa_assembly.RAST.CDS.3515
- H plus + NADPH + O2 + 2 Octaprenylphenol -> H2O + NADP + 2 Octaprenyl 6 hydroxyphenol in the cytosol_0. R04987, no gene assigned. PROTEIN_ASSOCIATION:C1R06.fsa_assembly.RAST.CDS.3534
- H plus + 4 Carboxymuconolactone -> CO2 + 3 oxoadipate enol lactone in the cytosol_0. 4 Carboxymuconolactone carboxy lyase, no gene assigned. PROTEIN_ASSOCIATION:(C1R06.fsa_assembly.RAST.CDS.3833 or C1R06.fsa_assembly.RAST.CDS.2363)
- H2O + 3 oxoadipate enol lactone -> H plus + 3 Oxoadipate in the cytosol_0. 4 carboxymethylbut 3 en 4 olide enol lactonohydrolase, no gene assigned. PROTEIN_ASSOCIATION:(C1R06.fsa_assembly.RAST.CDS.2377 or C1R06.fsa_assembly.RAST.CDS.2360)
- IMP + H2O + NAD <-> H plus + NADH + XMP in the cytosol_0. IMP NAD plus oxidoreductase, no gene assigned. PROTEIN_ASSOCIATION:C1R06.fsa_assembly.RAST.CDS.1310
- H plus + ATP + 5 phosphomevalonate -> ADP + 5 diphosphomevalonate in the cytosol_0. ATP R 5 phosphomevalonate phosphotransferase, no gene assigned. PROTEIN_ASSOCIATION:C1R06.fsa_assembly.RAST.CDS.3817
- ATP + 5 diphosphomevalonate -> ADP + Phosphate + CO2 + Isopentenyldiphosphate in the cytosol_0. ATP R 5 diphosphomevalonate carboxy lyase adding ATP isopentenyl diphosphate forming, no gene assigned. PROTEIN_ASSOCIATION:C1R06.fsa_assembly.RAST.CDS.3816
- Isopentenyldiphosphate + all trans Hexaprenyl diphosphate -> PPi + H plus + all trans Heptaprenyl diphosphate in the cytosol_0. R05612, no gene assigned. PROTEIN_ASSOCIATION:C1R06.fsa_assembly.RAST.CDS.177
- H plus + Pyruvate + Glyceraldehyde3 phosphate -> CO2 + 1 deoxy D xylulose5 phosphate in the cytosol_0. 1 Deoxy D xylulose 5 phosphate pyruvate lyase carboxylating, no gene assigned. PROTEIN_ASSOCIATION:C1R06.fsa_assembly.RAST.CDS.2030
- 1 deoxy D xylulose5 phosphate + 3 Amino 2 oxopropyl phosphate -> H plus + Phosphate + 2 H2O + Pyridoxine phosphate in the cytosol_0. pyridoxine 5 phosphate synthase, no gene assigned. PROTEIN_ASSOCIATION:C1R06.fsa_assembly.RAST.CDS.3934
- NAD + 3 Phosphoglycerate <-> H plus + NADH + 3 Phosphonooxypyruvate in the cytosol_0. 3 Phospho D glycerate NAD plus 2 oxidoreductase, no gene assigned. PROTEIN_ASSOCIATION:(C1R06.fsa_assembly.RAST.CDS.1982 or C1R06.fsa_assembly.RAST.CDS.2909 or C1R06.fsa_assembly.RAST.CDS.2110 or C1R06.fsa_assembly.RAST.CDS.2825 or C1R06.fsa_assembly.RAST.CDS.1780)
- 2 H plus + Dianteisoheptadecanoylphosphatidylserine -> CO2 + Dianteisoheptadecanoylphosphatidylethanolamine in the cytosol_0. anteisoheptadecanoyl phosphatidylserine decarboxylase, no gene assigned. PROTEIN_ASSOCIATION:C1R06.fsa_assembly.RAST.CDS.3644
- CMP KDO + KDO lipid IVA <-> H plus + CMP + kdo2 lipid iva in the cytosol_0. CMP 3 deoxy D manno oct 2 ulosonate KDO lipid IVA 3 deoxy D manno oct 2 ulosonate transferase, no gene assigned. PROTEIN_ASSOCIATION:C1R06.fsa_assembly.RAST.CDS.1913
- H plus + H2O + L 2 Lysophosphatidylethanolamine -> Glycerophosphoethanolamine + ocdca in the cytosol_0. Lysophospholipase L1 2 acylglycerophosphoethanolamine n C18 0 periplasm, no gene assigned. PROTEIN_ASSOCIATION:C1R06.fsa_assembly.RAST.CDS.1981
- H2O + Glycerophosphoethanolamine -> H plus + Glycerol 3 phosphate + Aminoethanol in the cytosol_0. sn Glycero 3 phosphoethanolamine glycerophosphohydrolase, no gene assigned. PROTEIN_ASSOCIATION:C1R06.fsa_assembly.RAST.CDS.2488
- H plus + L Aspartate -> CO2 + beta Alanine in the cytosol_0. L aspartate 1 carboxy lyase beta alanine forming, no gene assigned. PROTEIN_ASSOCIATION:C1R06.fsa_assembly.RAST.CDS.582
- 2 H plus + NADH + beta Alanine <-> H2O + NAD + 3 Aminopropanal in the cytosol_0. 3 aminopropanal NAD plus oxidoreductase, no gene assigned. PROTEIN_ASSOCIATION:(C1R06.fsa_assembly.RAST.CDS.3133 or C1R06.fsa_assembly.RAST.CDS.3074 or C1R06.fsa_assembly.RAST.CDS.229 or C1R06.fsa_assembly.RAST.CDS.1702 or C1R06.fsa_assembly.RAST.CDS.1530 or C1R06.fsa_assembly.RAST.CDS.2120 or C1R06.fsa_assembly.RAST.CDS.1504 or C1R06.fsa_assembly.RAST.CDS.2922 or C1R06.fsa_assembly.RAST.CDS.2357)
- ATP + beta Alanine + Pantoate -> PPi + 2 H plus + AMP + PAN in the cytosol_0. Pantoate beta alanine ligase AMP forming, no gene assigned. PROTEIN_ASSOCIATION:C1R06.fsa_assembly.RAST.CDS.3200
- H plus + NADH + 2E Hexadecenoyl acp -> NAD + hexadecanoyl acp in the cytosol_0. Hexadecanoyl acyl carrier protein malonyl CoA C acyltransferasedecarboxylating oxoacyl and enoyl reducing, no gene assigned. PROTEIN_ASSOCIATION:C1R06.fsa_assembly.RAST.CDS.808
- Malonyl acyl carrierprotein + hexadecanoyl acp -> CO2 + ACP + 3 Oxooctodecanoyl ACP in the cytosol_0. 3 Oxooctodecanoyl ACP malonyl acyl carrier protein C acyltransferase decarboxylating, no gene assigned. PROTEIN_ASSOCIATION:(C1R06.fsa_assembly.RAST.CDS.3873 or C1R06.fsa_assembly.RAST.CDS.3886 or C1R06.fsa_assembly.RAST.CDS.179 or (C1R06.fsa_assembly.RAST.CDS.2995 or C1R06.fsa_assembly.RAST.CDS.1139))
- Malonyl acyl carrierprotein + Malonyl acp methyl ester <-> CO2 + ACP + 3 Ketoglutaryl ACP methyl ester in the cytosol_0. 3 oxo glutaryl acp methyl ester synthase, no gene assigned. PROTEIN_ASSOCIATION:(C1R06.fsa_assembly.RAST.CDS.3873 or C1R06.fsa_assembly.RAST.CDS.3886 or C1R06.fsa_assembly.RAST.CDS.179 or C1R06.fsa_assembly.RAST.CDS.3870 or (C1R06.fsa_assembly.RAST.CDS.1139 or C1R06.fsa_assembly.RAST.CDS.2995))
- Octanoyl ACP + Gcv H <-> H plus + ACP + Octanoylated Gcv H in the cytosol_0. octanoyl GcvH transferase, no gene assigned. PROTEIN_ASSOCIATION:C1R06.fsa_assembly.RAST.CDS.3976
- 2 H plus + NADH + 2E Tetradecenoyl acp -> NAD + Myristoyl ACP in the cytosol_0. Tetradecanoyl acyl carrier protein malonyl CoA C acyltransferasedecarboxylating oxoacyl and enoyl reducing, no gene assigned. PROTEIN_ASSOCIATION:C1R06.fsa_assembly.RAST.CDS.808
- Myristoyl ACP + Malonyl acyl carrierprotein -> CO2 + ACP + 3 oxohexadecanoyl acp in the cytosol_0. Tetradecanoyl acyl carrier protein malonyl acyl carrier protein C acyltransferase decarboxylating, no gene assigned. PROTEIN_ASSOCIATION:(C1R06.fsa_assembly.RAST.CDS.179 or C1R06.fsa_assembly.RAST.CDS.3873 or C1R06.fsa_assembly.RAST.CDS.3886 or C1R06.fsa_assembly.RAST.CDS.3870 or (C1R06.fsa_assembly.RAST.CDS.1139 or C1R06.fsa_assembly.RAST.CDS.2995))
- NADP + R 3 hydroxypalmitoyl acyl carrierprotein <-> NADPH + 3 oxohexadecanoyl acp in the cytosol_0. 3R 3 Hydroxypalmitoyl acyl carrier protein NADP plus oxidoreductase, no gene assigned. PROTEIN_ASSOCIATION:(C1R06.fsa_assembly.RAST.CDS.2993 or C1R06.fsa_assembly.RAST.CDS.3871)
- Myristoyl ACP + Lauroyl KDO2 lipid IVA -> ACP + kdo2 lipid a in the cytosol_0. R05075, no gene assigned. PROTEIN_ASSOCIATION:Unknown
- H2O + 1 Acyl sn glycero 3 phosphoethanolamine tetradec 7 enoyl <-> H plus + Glycerophosphoethanolamine + tetradecenoate in the cytosol_0. Lysophospholipase L1 2 acylglycerophosphoethanolamine n C14 1 periplasm, no gene assigned. PROTEIN_ASSOCIATION:C1R06.fsa_assembly.RAST.CDS.1981
- NADP + Pantoate <-> H plus + NADPH + 2 Dehydropantoate in the cytosol_0. Pantoate NADP plus 2 oxidoreductase, no gene assigned. PROTEIN_ASSOCIATION:(C1R06.fsa_assembly.RAST.CDS.3893 or C1R06.fsa_assembly.RAST.CDS.2446 or C1R06.fsa_assembly.RAST.CDS.2553)
- 2 H plus + Siroheme <-> Sirohydrochlorin + Fe2 plus in the cytosol_0. S Adenosyl L methionine uroporphyrin III C methyltransferase, no gene assigned. PROTEIN_ASSOCIATION:C1R06.fsa_assembly.RAST.CDS.1629
- H plus + NAD + 2 Fe2 plus <-> NADH + 2 fe3 in the cytosol_0. Fe2 plus NAD plus oxidoreductase, no gene assigned. PROTEIN_ASSOCIATION:Unknown
- NAD + L Threonine <-> H plus + NADH + L 2 Amino acetoacetate in the cytosol_0. L threonine NAD plus oxidoreductase, no gene assigned. PROTEIN_ASSOCIATION:C1R06.fsa_assembly.RAST.CDS.2074
- NAD + S 3 Hydroxydodecanoyl CoA <-> H plus + NADH + 3 Oxododecanoyl CoA in the cytosol_0. S 3 hydroxydodecanoyl CoA NAD plus oxidoreductase, no gene assigned. PROTEIN_ASSOCIATION:C1R06.fsa_assembly.RAST.CDS.337
- 2 H plus + phosphatidylserine ditetradec 7 enoyl -> CO2 + phosphatidylethanolamine ditetradec 7 enoyl in the cytosol_0. Phosphatidylserine decarboxylase n C14 1, no gene assigned. PROTEIN_ASSOCIATION:C1R06.fsa_assembly.RAST.CDS.3644
- NADP + dTDP rhamnose <-> H plus + NADPH + dTDP 4 oxo L rhamnose in the cytosol_0. dTDP 6 deoxy L mannose NADP plus 4 oxidoreductase, no gene assigned. PROTEIN_ASSOCIATION:C1R06.fsa_assembly.RAST.CDS.185
- H2O + 1 Acyl sn glycero 3 phosphoglycerol tetradecanoyl <-> H plus + Glycerophosphoglycerol + Myristic acid in the cytosol_0. Lysophospholipase L1 2 acylglycerophosphoglycerol n C14 0 periplasm, no gene assigned. PROTEIN_ASSOCIATION:C1R06.fsa_assembly.RAST.CDS.1981
- 2 H plus + H2O + 3 Ureidoisobutyrate -> CO2 + NH3 + 3 Aminoisobutanoate in the cytosol_0. 3 Ureidoisobutyrate amidohydrolase, no gene assigned. PROTEIN_ASSOCIATION:(C1R06.fsa_assembly.RAST.CDS.2910 or C1R06.fsa_assembly.RAST.CDS.1766)
- NADP + Dihydrofolate <-> H plus + NADPH + Folate in the cytosol_0. dihydrofolate NADP plus oxidoreductase, no gene assigned. PROTEIN_ASSOCIATION:(C1R06.fsa_assembly.RAST.CDS.1244 or C1R06.fsa_assembly.RAST.CDS.3547)
- NADP + 2 3 Dihydroxy isovalerate <-> H plus + NADPH + 2 Oxo 3 hydroxyisovalerate in the cytosol_0. 2 3 Dihydroxy 3 methylbutanoate NADP plus oxidoreductase isomerizing, no gene assigned. PROTEIN_ASSOCIATION:C1R06.fsa_assembly.RAST.CDS.2309
- H plus + H2O + met L ala L <-> L Alanine + L Methionine in the cytosol_0. methionyl aminopeptidase, no gene assigned. PROTEIN_ASSOCIATION:(C1R06.fsa_assembly.RAST.CDS.1130 or C1R06.fsa_assembly.RAST.CDS.3662 or (C1R06.fsa_assembly.RAST.CDS.3952 or C1R06.fsa_assembly.RAST.CDS.3770) or C1R06.fsa_assembly.RAST.CDS.2761)
- H2O + ala L asp L <-> L Aspartate + L Alanine in the cytosol_0. RXN0 6975c, no gene assigned. PROTEIN_ASSOCIATION:(C1R06.fsa_assembly.RAST.CDS.1130 or C1R06.fsa_assembly.RAST.CDS.3662 or (C1R06.fsa_assembly.RAST.CDS.3952 or C1R06.fsa_assembly.RAST.CDS.3770) or C1R06.fsa_assembly.RAST.CDS.2761)
- L Alanine <-> D Alanine in the cytosol_0. alanine racemase, no gene assigned. PROTEIN_ASSOCIATION:(C1R06.fsa_assembly.RAST.CDS.2216 or C1R06.fsa_assembly.RAST.CDS.3670)
- H2O + two linked disacharide pentapeptide and tetrapeptide murein units uncrosslinked middle of chain <-> two linked disacharide tetrapeptide murein units uncrosslinked middle of chain + D Alanine in the cytosol_0. murein D D carboxypeptidase murein5p4p periplasm, no gene assigned. PROTEIN_ASSOCIATION:C1R06.fsa_assembly.RAST.CDS.3973
- ATP + 2 D Alanine -> H plus + ADP + Phosphate + Ala in the cytosol_0. D alanine D alanine ligase ADP forming, no gene assigned. PROTEIN_ASSOCIATION:C1R06.fsa_assembly.RAST.CDS.1424
- H plus + H2CO3 + Cyanate <-> CO2 + Carbamate in the cytosol_0. Cyanate C N lyase, no gene assigned. PROTEIN_ASSOCIATION:(C1R06.fsa_assembly.RAST.CDS.2188 or C1R06.fsa_assembly.RAST.CDS.843)
- 2 H plus + Glycerol 3 phosphate + Palmitoyl ACP -> ACP + 1 hexadecanoyl sn glycerol 3 phosphate in the cytosol_0. glycerol 3 phosphate acyltransferase C16 0, no gene assigned. PROTEIN_ASSOCIATION:(C1R06.fsa_assembly.RAST.CDS.3884 or C1R06.fsa_assembly.RAST.CDS.3883 or C1R06.fsa_assembly.RAST.CDS.2994)
- 2 H plus + phosphatidylserine dioctadec 11 enoyl -> CO2 + phosphatidylethanolamine dioctadec 11 enoyl in the cytosol_0. Phosphatidylserine decarboxylase n C18 1, no gene assigned. PROTEIN_ASSOCIATION:C1R06.fsa_assembly.RAST.CDS.3644
- H plus + H2O + Guanine -> NH3 + XAN in the cytosol_0. Guanine aminohydrolase, no gene assigned. PROTEIN_ASSOCIATION:(C1R06.fsa_assembly.RAST.CDS.1555 or C1R06.fsa_assembly.RAST.CDS.1559)
- H2O + NAD + XAN -> H plus + NADH + Urate in the cytosol_0. xanthine NAD plus oxidoreductase, no gene assigned. PROTEIN_ASSOCIATION:(C1R06.fsa_assembly.RAST.CDS.1557 and C1R06.fsa_assembly.RAST.CDS.1556 and C1R06.fsa_assembly.RAST.CDS.1556)
- 4 H plus + UroporphyrinogenIII -> 4 CO2 + CoproporphyrinogenIII in the cytosol_0. Uroporphyrinogen III carboxy lyase, no gene assigned. PROTEIN_ASSOCIATION:C1R06.fsa_assembly.RAST.CDS.2010
- 2 S Adenosyl L methionine + CoproporphyrinogenIII -> 2 CO2 + 2 L Methionine + ProtoporphyrinogenIX + 2 5 Deoxyadenosine in the cytosol_0. coproporphyrinogen III S adenosyl L methionine oxidoreductasedecarboxylating, no gene assigned. PROTEIN_ASSOCIATION:C1R06.fsa_assembly.RAST.CDS.667
- H2O + trdox + L Methionine <-> trdrd + L Methionine S oxide in the cytosol_0. L methionine oxidized thioredoxin S oxidoreductase, no gene assigned. PROTEIN_ASSOCIATION:(C1R06.fsa_assembly.RAST.CDS.99 or C1R06.fsa_assembly.RAST.CDS.2441)
- H2S2O3 + trdrd + O Acetyl L homoserine -> H plus + Acetate + Homocysteine + Sulfite + trdox in the cytosol_0. O acetyl L homoserine acetate lyase L homocysteine forming, no gene assigned. PROTEIN_ASSOCIATION:(C1R06.fsa_assembly.RAST.CDS.2012 or C1R06.fsa_assembly.RAST.CDS.710)
- 5 H plus + Acetyl CoA + Succinyl CoA -> CoA + 3 Oxoadipyl CoA in the cytosol_0. Succinyl CoA acetyl CoA C acyltransferase, no gene assigned. PROTEIN_ASSOCIATION:C1R06.fsa_assembly.RAST.CDS.1542
- H2O + 2 Acyl sn glycero 3 phosphoethanolamine hexadec 9 enoyl <-> H plus + Glycerophosphoethanolamine + hexadecenoate in the cytosol_0. Lysophospholipase L2 2 acylglycerophosphoethanolamine n C16 1, no gene assigned. PROTEIN_ASSOCIATION:C1R06.fsa_assembly.RAST.CDS.1981
- H plus + 5 Carboxy 2 oxohept 3 enedioate -> CO2 + 2 Hydroxyhepta 2 4 dienedioate in the cytosol_0. 5 oxopent 3 ene 1 2 5 tricarboxylate carboxy lyase, no gene assigned. PROTEIN_ASSOCIATION:(C1R06.fsa_assembly.RAST.CDS.788 or (C1R06.fsa_assembly.RAST.CDS.787 or C1R06.fsa_assembly.RAST.CDS.788))
- 2 Hydroxyhepta 2 4 dienedioate -> 2 Oxohept 3 enedioate in the cytosol_0. R04134, no gene assigned. PROTEIN_ASSOCIATION:(C1R06.fsa_assembly.RAST.CDS.788 or C1R06.fsa_assembly.RAST.CDS.787)
- H plus + NADH + 2E Hexenoyl acp -> NAD + Hexanoyl ACP in the cytosol_0. Hexanoyl acyl carrier protein malonyl CoA C acyltransferasedecarboxylating oxoacyl and enoyl reducing, no gene assigned. PROTEIN_ASSOCIATION:C1R06.fsa_assembly.RAST.CDS.808
- H plus + FAD + Hexanoyl CoA <-> FADH2 + 2E Hexenoyl CoA in the cytosol_0. Hexanoyl CoA acceptor 2 3 oxidoreductase, no gene assigned. PROTEIN_ASSOCIATION:(C1R06.fsa_assembly.RAST.CDS.2637 or (C1R06.fsa_assembly.RAST.CDS.335 or C1R06.fsa_assembly.RAST.CDS.864) or C1R06.fsa_assembly.RAST.CDS.247)
- S Hydroxyhexanoyl CoA <-> H2O + 2E Hexenoyl CoA in the cytosol_0. S Hydroxyhexanoyl CoA hydro lyase, no gene assigned. PROTEIN_ASSOCIATION:((C1R06.fsa_assembly.RAST.CDS.2973 or C1R06.fsa_assembly.RAST.CDS.814) or (C1R06.fsa_assembly.RAST.CDS.3057 or C1R06.fsa_assembly.RAST.CDS.309 or C1R06.fsa_assembly.RAST.CDS.246 or C1R06.fsa_assembly.RAST.CDS.2971 or C1R06.fsa_assembly.RAST.CDS.104 or C1R06.fsa_assembly.RAST.CDS.307 or C1R06.fsa_assembly.RAST.CDS.516 or C1R06.fsa_assembly.RAST.CDS.339 or C1R06.fsa_assembly.RAST.CDS.106 or C1R06.fsa_assembly.RAST.CDS.244))
- NAD + L Proline <-> 2 H plus + NADH + 1 Pyrroline 5 carboxylate in the cytosol_0. L Proline NAD plus 5 oxidoreductase, no gene assigned. PROTEIN_ASSOCIATION:(C1R06.fsa_assembly.RAST.CDS.824 or C1R06.fsa_assembly.RAST.CDS.1939)
- H2O + 1 hexadec 9 enoyl sn glycerol 3 phosphate <-> 2 H plus + hexadecenoate + Glycerol 3 phosphate in the cytosol_0. Lysophospholipase L1 2 acylglycerophosphotidate n C16 1 periplasm, no gene assigned. PROTEIN_ASSOCIATION:C1R06.fsa_assembly.RAST.CDS.1981
- 10 Formyltetrahydrofolate + GAR <-> H plus + Tetrahydrofolate + N Formyl GAR in the cytosol_0. 10 Formyltetrahydrofolate 5 phosphoribosylglycinamide formyltransferase, no gene assigned. PROTEIN_ASSOCIATION:C1R06.fsa_assembly.RAST.CDS.2611
- 2 H plus + Diisoheptadecanoylphosphatidylserine -> CO2 + Diisoheptadecanoylphosphatidylethanolamine in the cytosol_0. isoheptadecanoyl phosphatidylserine decarboxylase, no gene assigned. PROTEIN_ASSOCIATION:C1R06.fsa_assembly.RAST.CDS.3644
- H plus + UDP N acetylglucosamine + HMA -> ACP + UDP 3 O beta hydroxymyristoyl N acetylglucosamine in the cytosol_0. 3 Hydroxytetradecanoly acyl carrier protein UDP N acetyl glucosamine 3 O 3 hydroxytetradecanoyltransferase, no gene assigned. PROTEIN_ASSOCIATION:(C1R06.fsa_assembly.RAST.CDS.1118 or (C1R06.fsa_assembly.RAST.CDS.3883 or C1R06.fsa_assembly.RAST.CDS.3884 or C1R06.fsa_assembly.RAST.CDS.2994))
- H plus + H2O + Deoxyadenosine -> NH3 + Deoxyinosine in the cytosol_0. Deoxyadenosine aminohydrolase, no gene assigned. PROTEIN_ASSOCIATION:C1R06.fsa_assembly.RAST.CDS.3890
- NAD + Choline <-> H plus + NADH + Betaine aldehyde in the cytosol_0. R08557, no gene assigned. PROTEIN_ASSOCIATION:(C1R06.fsa_assembly.RAST.CDS.1520 or (C1R06.fsa_assembly.RAST.CDS.271 or C1R06.fsa_assembly.RAST.CDS.1796 or C1R06.fsa_assembly.RAST.CDS.767 or C1R06.fsa_assembly.RAST.CDS.228 or C1R06.fsa_assembly.RAST.CDS.797 or C1R06.fsa_assembly.RAST.CDS.2694))
- H plus + L Alanine + Pimeloyl CoA -> CoA + CO2 + 8 Amino 7 oxononanoate in the cytosol_0. 6 Carboxyhexanoyl CoA L alanine C carboxyhexanoyltransferase decarboxylating, no gene assigned. PROTEIN_ASSOCIATION:C1R06.fsa_assembly.RAST.CDS.1298
- 2 H2O + NADP + 1 Pyrroline 5 carboxylate <-> H plus + L Glutamate + NADPH in the cytosol_0. S 1 pyrroline 5 carboxylate NADP plus oxidoreductase, no gene assigned. PROTEIN_ASSOCIATION:C1R06.fsa_assembly.RAST.CDS.1826
- Dihydropteroate + ATP + L Glutamate -> H plus + ADP + Phosphate + Dihydrofolate in the cytosol_0. 7 8 dihydropteroate L glutamate ligase ADP forming, no gene assigned. PROTEIN_ASSOCIATION:(C1R06.fsa_assembly.RAST.CDS.714 and C1R06.fsa_assembly.RAST.CDS.714)
- H plus + ATP + GMP <-> ADP + GDP in the cytosol_0. ATP GMP phosphotransferase, no gene assigned. PROTEIN_ASSOCIATION:C1R06.fsa_assembly.RAST.CDS.3408
- H plus + NADPH + n acetylglutamyl phosphate -> Phosphate + NADP + 2 Acetamido 5 oxopentanoate in the cytosol_0. N acetyl L glutamate 5 semialdehyde NADP plus 5 oxidoreductase phosphrylating, no gene assigned. PROTEIN_ASSOCIATION:C1R06.fsa_assembly.RAST.CDS.3236
- H plus + NADH + Propanal <-> NAD + Optal in the cytosol_0. Propane 1 3 diol NAD plus 1 oxidoreductase, no gene assigned. PROTEIN_ASSOCIATION:(C1R06.fsa_assembly.RAST.CDS.1796 or C1R06.fsa_assembly.RAST.CDS.271 or C1R06.fsa_assembly.RAST.CDS.797 or C1R06.fsa_assembly.RAST.CDS.2694 or C1R06.fsa_assembly.RAST.CDS.228 or C1R06.fsa_assembly.RAST.CDS.767)
- 3 H plus + H2O + Allophanate -> 2 CO2 + 2 NH3 in the cytosol_0. urea 1 carboxylate amidohydrolase, no gene assigned. PROTEIN_ASSOCIATION:(C1R06.fsa_assembly.RAST.CDS.412 and C1R06.fsa_assembly.RAST.CDS.413)
- H plus + 1 2 carboxyphenylamino 1 deoxyribulose 5 phosphate -> H2O + CO2 + Indoleglycerol phosphate in the cytosol_0. 1 2 Carboxyphenylamino 1 deoxy D ribulose 5 phosphate carboxy lyasecyclizing, no gene assigned. PROTEIN_ASSOCIATION:C1R06.fsa_assembly.RAST.CDS.1277
- Indoleglycerol phosphate <-> Glyceraldehyde3 phosphate + indol in the cytosol_0. 1S 2R 1 C indol 3 ylglycerol 3 phosphate D glyceraldehyde 3 phosphate lyase, no gene assigned. PROTEIN_ASSOCIATION:(C1R06.fsa_assembly.RAST.CDS.717 and C1R06.fsa_assembly.RAST.CDS.716)
- Glyceraldehyde3 phosphate + Sedoheptulose7 phosphate <-> D fructose 6 phosphate + D Erythrose4 phosphate in the cytosol_0. sedoheptulose 7 phosphate D glyceraldehyde 3 phosphate glyceronetransferase, no gene assigned. PROTEIN_ASSOCIATION:C1R06.fsa_assembly.RAST.CDS.3301
- ATP + D fructose 6 phosphate -> H plus + ADP + D fructose 1 6 bisphosphate in the cytosol_0. ATP D fructose 6 phosphate 1 phosphotransferase, no gene assigned. PROTEIN_ASSOCIATION:C1R06.fsa_assembly.RAST.CDS.1402
- H plus + Pyruvate + 2 Oxobutyrate -> CO2 + 2 Aceto 2 hydroxybutanoate in the cytosol_0. pyruvate 2 oxobutanoate acetaldehydetransferase decarboxylating, no gene assigned. PROTEIN_ASSOCIATION:(C1R06.fsa_assembly.RAST.CDS.3249 or C1R06.fsa_assembly.RAST.CDS.3248)
- H2O + NAD + AIR <-> 4 H plus + NADH + 2 Formate + 4 Amino 5 phosphomethyl 2 methylpyrimidine in the cytosol_0. 4 amino 2 methyl 5 phosphomethylpyrimidine synthetase, no gene assigned. PROTEIN_ASSOCIATION:C1R06.fsa_assembly.RAST.CDS.1395
- ATP + Formate + GAR -> H plus + ADP + Phosphate + N Formyl GAR in the cytosol_0. glycinamide ribonucleotide transformylase, no gene assigned. PROTEIN_ASSOCIATION:C1R06.fsa_assembly.RAST.CDS.1271
- H2O + 1 Acyl sn glycero 3 phosphoglycerol octadec 11 enoyl <-> H plus + octadecenoate + Glycerophosphoglycerol in the cytosol_0. Lysophospholipase L1 2 acylglycerophosphoglycerol n C18 1 periplasm, no gene assigned. PROTEIN_ASSOCIATION:C1R06.fsa_assembly.RAST.CDS.1981
- H plus + R 4 Phosphopantothenoyl L cysteine -> CO2 + Phosphopantetheine in the cytosol_0. N R 4 Phosphopantothenoyl L cysteine carboxy lyase, no gene assigned. PROTEIN_ASSOCIATION:C1R06.fsa_assembly.RAST.CDS.1385
- ATP + Phosphopantetheine -> PPi + Dephospho CoA in the cytosol_0. ATP pantetheine 4 phosphate adenylyltransferase, no gene assigned. PROTEIN_ASSOCIATION:C1R06.fsa_assembly.RAST.CDS.941
- ATP + Dephospho CoA -> H plus + ADP + CoA in the cytosol_0. ATP dephospho CoA 3 phosphotransferase, no gene assigned. PROTEIN_ASSOCIATION:C1R06.fsa_assembly.RAST.CDS.1415
- H plus + NADPH + L Glutamyl tRNA Glu <-> NADP + tRNA Glu + L Glutamate1 semialdehyde in the cytosol_0. L glutamate semialdehyde NADP plus oxidoreductaseL glutamyl tRNAGlu forming, no gene assigned. PROTEIN_ASSOCIATION:C1R06.fsa_assembly.RAST.CDS.129
- 5 Aminolevulinate <-> L Glutamate1 semialdehyde in the cytosol_0. S 4 Amino 5 oxopentanoate 4 5 aminomutase, no gene assigned. PROTEIN_ASSOCIATION:C1R06.fsa_assembly.RAST.CDS.3233
- H plus + H2O + Adenosine -> NH3 + Inosine in the cytosol_0. Adenosine aminohydrolase, no gene assigned. PROTEIN_ASSOCIATION:C1R06.fsa_assembly.RAST.CDS.3890
- Lipid IVA + CMP KDO <-> H plus + CMP + KDO lipid IVA in the cytosol_0. CMP 3 deoxy D manno oct 2 ulosonate lipid IVA 3 deoxy D manno oct 2 ulosonate transferase, no gene assigned. PROTEIN_ASSOCIATION:C1R06.fsa_assembly.RAST.CDS.1913
- H2O + 1 tetradecanoyl sn glycerol 3 phosphate <-> H plus + Glycerol 3 phosphate + Myristic acid in the cytosol_0. Lysophospholipase L1 2 acylglycerophosphotidate n C14 0 periplasm, no gene assigned. PROTEIN_ASSOCIATION:C1R06.fsa_assembly.RAST.CDS.1981
- H plus + S Adenosyl L methionine -> CO2 + S Adenosylmethioninamine in the cytosol_0. S adenosyl L methionine carboxy lyase 5 deoxy 5 adenosyl3 aminopropylmethylsulfonium forming, no gene assigned. PROTEIN_ASSOCIATION:C1R06.fsa_assembly.RAST.CDS.728
- H plus + ATP + dTMP <-> ADP + dTDP in the cytosol_0. ATP dTMP phosphotransferase, no gene assigned. PROTEIN_ASSOCIATION:C1R06.fsa_assembly.RAST.CDS.2998
- ATP + dTDP <-> ADP + TTP in the cytosol_0. ATP dTDP phosphotransferase, no gene assigned. PROTEIN_ASSOCIATION:C1R06.fsa_assembly.RAST.CDS.3613
- NAD + TTP -> H plus + NADP + dTDP in the cytosol_0. NAD kinase dTTP, no gene assigned. PROTEIN_ASSOCIATION:C1R06.fsa_assembly.RAST.CDS.2756
- R 3 Hydroxydecanoyl acyl carrier protein <-> H plus + H2O + 2E Decenoyl acp in the cytosol_0. 3R 3 Hydroxybutanoyl acyl carrier protein hydro lyase, no gene assigned. PROTEIN_ASSOCIATION:C1R06.fsa_assembly.RAST.CDS.178
- H plus + NADPH + ALCTT <-> NADP + 2 3 Dihydroxy isovalerate in the cytosol_0. 2 3 Dihydroxy 3 methylbutanoate NADP plus oxidoreductase isomerizing, no gene assigned. PROTEIN_ASSOCIATION:C1R06.fsa_assembly.RAST.CDS.2309
- 2 3 Dihydroxy isovalerate -> H2O + 3 Methyl 2 oxobutanoate in the cytosol_0. 2 3 Dihydroxy 3 methylbutanoate hydro lyase, no gene assigned. PROTEIN_ASSOCIATION:C1R06.fsa_assembly.RAST.CDS.994
- Acetyl CoA + H2O + 3 Methyl 2 oxobutanoate -> H plus + CoA + 2 Isopropylmalate in the cytosol_0. acetyl CoA 3 methyl 2 oxobutanoate C acetyltransferase thioester hydrolysing carboxymethyl forming, no gene assigned. PROTEIN_ASSOCIATION:(C1R06.fsa_assembly.RAST.CDS.2305 or C1R06.fsa_assembly.RAST.CDS.4000)
- NAD + S Hydroxyoctanoyl CoA <-> H plus + NADH + 3 Oxooctanoyl CoA in the cytosol_0. S hydroxyoctanoyl CoA NAD plus oxidoreductase, no gene assigned. PROTEIN_ASSOCIATION:C1R06.fsa_assembly.RAST.CDS.337